Cardiolipin Biosynthesis CL(13:0/15:0/a-15:0/i-17:0) (SMP0666753)

Organism: Rattus norvegicus
Category: Metabolite Pathway / Metabolic
Propagated by homology from SMP0226039

Description:
Cardiolipin (CL) is an important component of the inner mitochondrial membrane where it constitutes about 20% of the total lipid composition. It is essential for the optimal function of numerous enzymes that are involved in mitochondrial energy metabolism (Wikipedia). Cardiolipin biosynthesis occurs mainly in the mitochondria, but there also exists an alternative synthesis route for CDP-diacylglycerol that takes place in the endoplasmic reticulum. This second route may supplement this pathway. All membrane-localized enzymes are coloured dark green in the image. First, dihydroxyacetone phosphate (or glycerone phosphate) from glycolysis is used by the cytosolic enzyme glycerol-3-phosphate dehydrogenase [NAD(+)] to synthesize sn-glycerol 3-phosphate. Second, the mitochondrial outer membrane enzyme glycerol-3-phosphate acyltransferase esterifies an acyl-group to the sn-1 position of sn-glycerol 3-phosphate to form 1-acyl-sn-glycerol 3-phosphate (lysophosphatidic acid or LPA). Third, the enzyme 1-acyl-sn-glycerol-3-phosphate acyltransferase converts LPA into phosphatidic acid (PA or 1,2-diacyl-sn-glycerol 3-phosphate) by esterifying an acyl-group to the sn-2 position of the glycerol backbone. PA is then transferred to the inner mitochondrial membrane to continue cardiolipin synthesis. Fourth, magnesium-dependent phosphatidate cytidylyltransferase catalyzes the conversion of PA into CDP-diacylglycerol. Fifth, CDP-diacylglycerol--glycerol-3-phosphate 3-phosphatidyltransferase synthesizes phosphatidylglycerophosphate (PGP). Sixth, phosphatidylglycerophosphatase and protein-tyrosine phosphatase dephosphorylates PGP to form phosphatidylglycerol (PG). Last, cardiolipin synthase catalyzes the synthesis of cardiolipin by transferring a phosphatidyl group from a second CDP-diacylglycerol to PG. It requires a divalent metal cation cofactor.

References:
PMID 15057822, PMID 22673903, PMID 15489334, PMID 15632090